Nitrogen metabolism in Saccharomyces cerevisiae S288C
Subsystem of The Consensus Genome-Scale Metabolic Model of Yeast (hongzhonglu/yeast_GEM_multi_omics_analysis), a genome-scale metabolic model of Saccharomyces cerevisiae S288C. It holds 4 reactions and 5 genes.

1. glutamate dehydrogenase (NAD), EC 1.4.1.2
   H2O + L-glutamate + NAD → 2-oxoglutarate + ammonium + H+ + NADH  (cytoplasm)
   Genes: GDH2

2. glutamate dehydrogenase (NADP), EC 1.4.1.4
   2-oxoglutarate + ammonium + H+ + NADPH → H2O + L-glutamate + NADP(+)  (cytoplasm)
   Genes: GDH3 or GDH1

3. glutamine synthetase, EC 6.3.1.2
   ammonium + ATP + L-glutamate → ADP + H+ + L-glutamine + phosphate  (cytoplasm)
   Genes: GLN1

4. glutamate synthase (NADH2), EC 1.4.1.14
   2-oxoglutarate + H+ + L-glutamine + NADH → 2 L-glutamate + NAD  (cytoplasm)
   Genes: GLT1